ECOR11_model (tsuruubi/ECORMA): genome-scale metabolic model of an organism or community that the file does not name
File ECOR11_model.xml in the GitHub repository tsuruubi/ECORMA.

The model has 2657 reactions, 1697 metabolites and 1666 genes. Metabolites by compartment: cytosol 911, periplasm 424, extracellular space 362.
The model file names no subsystems; reactions are grouped by the subsystem or pathway that their identifiers have in BiGG, VMH, KEGG or MetaCyc, so a group may be only a fragment of its pathway.

Subsystems (reactions, genes):
- Reactions with no subsystem: 361, 14
- Transport, Inner Membrane: 357, 337
- Transport, Outer Membrane Porin: 274, 13
- Alternate Carbon Metabolism: 208, 242
- Glycerophospholipid metabolism: 158, 27
- Cofactor and Prosthetic Group Biosynthesis: 158, 166
- Nucleotide Salvage Pathway: 149, 134
- Inorganic Ion Transport and Metabolism: 90, 108
- Transport: 87, 68
- Transport, Outer Membrane: 57, 34
- Membrane Lipid Metabolism: 54, 17
- Oxidative Phosphorylation: 52, 110
- Cell Envelope Biosynthesis: 49, 36
- Arginine and proline metabolism: 41, 42
- Murein Recycling: 38, 50
- Purine and Pyrimidine Biosynthesis: 27, 30
- Tyrosine, Tryptophan, and Phenylalanine Metabolism: 23, 26
- Glycolysis / Gluconeogenesis: 22, 42
- Transport, extracellular: 20, 15
- Valine, leucine, and isoleucine metabolism: 18, 21
- Nitrogen metabolism: 18, 25
- Threonine and Lysine Metabolism: 18, 26
- Methionine Metabolism: 17, 22
- Glycine and Serine Metabolism: 16, 24
- Cysteine Metabolism: 16, 32
- Citric Acid Cycle: 15, 26
- Transport, solvent extrusion: 15, 9
- Murein Biosynthesis: 15, 19
- Histidine metabolism: 13, 11
- Pentose phosphate pathway: 12, 16
- Pyruvate metabolism: 11, 29
- Exchange and demand reactions: 11, 0
- Alanine and Aspartate Metabolism: 10, 16
- Xenobiotic tolerance: 9, 3
- Alternate Carbon and Nitrogen source, Amines and Polyamines Metabolism: 8, 4
- Folate Metabolism: 8, 10
- Anaplerotic Reactions: 8, 10
- Metabolite Repair: 8, 2
- Methylglyoxal Metabolism: 7, 12
- Iron uptake and metabolism: 7, 6
- Glutamate metabolism: 7, 13
- Aromatic Compounds Degradation, Nicotinic acid pathway: 6, 1
- Butanoate metabolism: 6, 4
- Lysine metabolism: 6, 5
- Aromatic Compounds Degradation, B Ketoadipate pathway: 5, 1
- Alternate Carbon and Nitrogen source, Nucleotide Metabolism: 5, 2
- Glyoxylate Metabolism: 5, 5
- Pyrimidine catabolism: 5, 2
- Alternate Carbon and Nitrogen source, D Amino acids Metabolism: 4, 1
- PHAs Metabolism: 4, 0
- Aromatic Acid Breakdown: 4, 4
- Transport, ABC system: 4, 6
- Starch and sucrose metabolism: 4, 2
- Fatty Acid Metabolism: 3, 1
- Fatty Acid Degradation: 3, 1
- Phosphonate and phosphinate metabolism: 3, 1
- 4 hydroxyphenylacetate catabolism: 3, 0
- Tyrosine metabolism: 3, 2
- Cofactor and Prosthetic Group Metabolism: 3, 9
- Amino acids and related molecules: 3, 1
- Glycolysis: 2, 1
- Benzoate degradation: 2, 2
- penicillin breakdown: 2, 4
- Selenoamino acid metabolism: 2, 0
- Transport of unknown mechanism: 2, 0
- Glycerolipid metabolism: 2, 3
- Sulfur metabolism: 2, 1
- Other Amino Acid Metabolism: 2, 4
- ROS Detoxification: 2, 4
- Cell Envelope Biosynthesis, Cellulose Metabolism: 2, 4
- Nucleotide Metabolism: 2, 1
- Phosphate and sulfur: 2, 1
- Alternate Carbon source: 2, 4
- Secondary transporters: 2, 1
- Channel-type facilitator: 2, 2
- Biomass and maintenance functions: 2, 3
- Gluconeogenesis: 2, 0
- Phenylalanine metabolism: 2, 2
- PEP-dependent transporter: 2, 2
- 1 2 Propanediol Catabolism: 1, 0
- Ubiquinone and other terpenoid-quinone biosynthesis: 1, 0
- Energy Production and Conversion: 1, 0
- Lipids: 1, 1
- Riboflavin metabolism: 1, 4
- Alternate Carbon, Butanediol Metabolism: 1, 1
- Vitamins and Cofactor Biosynthesis: 1, 0
- Vitamins & Cofactor Biosynthesis: 1, 0
- Nucleotides: 1, 0
- Coenzymes and prosthetic groups: 1, 1
- Redox Metabolism: 1, 1
- Heavy Metal Tolerance: 1, 1
- Glycine, serine and threonine metabolism: 1, 1
- Sulfite metabolism: 1, 5
- Alternate Carbon, Ascorbate and Aldarate Metabolism: 1, 1
- Fatty acid activation: 1, 0
- Energy Metabolism: 1, 3
- Fatty acid synthesis: 1, 1
- Methane metabolism: 1, 3
- Membrane bioenergetics: 1, 1
- Galactose metabolism: 1, 1
- Lysine degradation: 1, 0
- Vitamin B12 and protoheme metabolism: 1, 0
- Glyoxylate and dicarboxylate metabolism: 1, 1
- Glutathione metabolism: 1, 1
- Carbohydrate Metabolism: 1, 1
- Central Metabolism: 1, 1
- Membrane Metabolism: 1, 1
- Propanoate metabolism: 1, 0
- Alanine, aspartate and glutamate metabolism: 1, 0
- Lipid Metabolism: 1, 1
- ATP-driven transport: 1, 1
- Other: 1, 0
- NO3 transport: 1, 1
- Pyrimidine metabolism: 1, 1
- Valine, leucine and isoleucine degradation: 1, 0
- TCA cycle: 1, 1
- Aromatic Compounds Degradation, Phenylacetyl CoA Catabolom: 1, 1
- Aromatic Compounds Degradation, Homogentisate pathway: 1, 0
- Translation: 1, 1
- Phenylalanine, tyrosine and tryptophan biosynthesis: 1, 0
- siderophore biosynthesis: 1, 1
- Fructose and mannose metabolism: 1, 2
- superoxide radicals degradation: 1, 1
- Thiamine metabolism: 1, 0
- Tryptophan metabolism: 1, 1
- Aminosugar metabolism: 1, 1
- Nucleotides and nucleic acids: 1, 0

Biomass reaction Biomass reaction: 0.000223 10-Formyltetrahydrofolate + 0.513689 L-Alanine + 0.000223 S-Adenosyl-L-methionine + 0.295792 L-Arginine + 0.241055 L-Asparagine + 0.241055 L-Aspartate + 54.1248 ATP + 0.005205 Calcium + 0.005205 Chloride + 0.000576 Coenzyme A + 0.0001 Co2+ + 0.133508 CTP + 0.000709 Copper + 0.09158 L-Cysteine + 0.026166 DATP + 0.027017 DCTP + 0.027017 DGTP + 0.026166 DTTP + 0.000223 Flavin adenine dinucleotide oxidized + 0.006715 Fe2+ + 0.007808 Iron (Fe3+) + 0.26316 L-Glutamine + 0.26316 L-Glutamate + 0.612638 Glycine + 0.215096 GTP + 48.6015 H2O + 0.094738 L-Histidine + 0.290529 L-Isoleucine + 0.195193 Potassium + 0.450531 L-Leucine + 0.343161 L-Lysine + 0.153686 L-Methionine + 0.008675 Magnesium + 0.000223 5,10-Methylenetetrahydrofolate + 0.000691 Manganese + 0.0001 Menaquinol 8 + 0.001831 Nicotinamide adenine dinucleotide + 0.000447 Nicotinamide adenine dinucleotide phosphate + 0.185265 L-Phenylalanine + 0.221055 L-Proline + 0.000223 Pyridoxal 5'-phosphate + 0.000223 Riboflavin C17H20N4O6 + 0.215792 L-Serine + 0.004338 Sulfate + 0.000223 5,6,7,8-Tetrahydrofolate + 0.000223 Thiamine diphosphate + 0.253687 L-Threonine + 0.056843 L-Tryptophan + 0.137896 L-Tyrosine + 0.1 Undecaprenyl-diphospho-N-acetylmuramoyl-(N-acetylglucosamine)-L-ala-D-glu-meso-2,6-diaminopimeloyl-D-ala-D-ala + 0.144104 UTP + 0.423162 L-Valine + 0.000341 Zinc => 53.95 ADP + 53.95 H+ + 53.9457 Phosphate + 0.773903 Diphosphate